Nitrogen metabolism in Acinetobacter baumannii AB TG2028
Subsystem of AGORA2 Acinetobacter baumannii AB TG2028, a genome-scale metabolic model of Acinetobacter baumannii AB TG2028, version 2.01. It holds 3 reactions and 2 genes.

1. nitrate reductase NADH (NTRARx), EC 1.7.1.1
   H+ + NADH + Nitrate -> H2O + NAD+ + Nitrite  (cytosol)
   Genes: 1221278.3.1174_34.peg

2. nitrate reductase NADPH (NTRARy), EC 1.7.1.3
   H+ + NADPH + Nitrate -> H2O + NADP+ + Nitrite  (cytosol)
   Genes: 1221278.3.1174_34.peg

3. Ureidoglycolate hydrolase (UGLYCH), EC 3.5.3.19
   H2O + 2 H+ + (-)-Ureidoglycolate -> CO2 + glyoxylate + 2 Ammonium  (cytosol)
   Genes: B775_RS0112235

Genes: 1221278.3.1174_34.peg, B775_RS0112235